Vitamin B6 Metabolism in an organism or community that the file does not name
Subsystem of Pflur (auz107/DS_Lab), a genome-scale metabolic model of an organism or community that the file does not name. It holds 12 reactions and 8 genes.

1. pyridoxamine kinase (ENZRXN3EM_189), EC 2.7.1.35
   ATP + pyridoxamine -> ADP + pyridoxamine 5'-phosphate  (cytoplasm)
   Genes: 1_PFLU6081

2. pyridoxamine 5'-phosphate oxidase (ENZRXN3EM_813), EC 1.4.3.5
   O2 + pyridoxamine 5'-phosphate -> ammonia + H2O2 + pyridoxal 5'-phosphate  (cytoplasm)
   Genes: 1_PFLU1328

3. Pyridoxal 5-phosphate phosphatase (MVRXN_221), EC 3.1.3.74
   pyridoxal 5'-phosphate -> phosphate + pyridoxal  (cytoplasm)
   Genes: 1_PFLU0385

4. pyridoxamine kinase (ENZRXN3EM_190), EC 2.7.1.35
   ATP + pyridoxal -> ADP + pyridoxal 5'-phosphate  (cytoplasm)
   Genes: 1_PFLU6081

5. D-erythrose-4-phosphate dehydrogenase (ENZRXN3EM_5), EC 1.2.1.72
   D-erythrose-4-phosphate + NAD+ <-> erythronate-4-phosphate + NADH  (cytoplasm)
   Genes: 1_PFLU5706

6. erythronate-4-phosphate dehydrogenase (ENZRXN3EM_1108), EC 1.1.1.290
   erythronate-4-phosphate + NAD+ <-> 2-oxo-3-hydroxy-4-phosphobutanoate + NADH  (cytoplasm)
   Genes: 1_PFLU1546

7. phosphoserine aminotransferase (ENZRXN3EM_762), EC 2.6.1.52
   2-oxo-3-hydroxy-4-phosphobutanoate + L-glutamate <-> 4-(phosphonooxy)-threonine + alpha-ketoglutarate  (cytoplasm)
   Genes: 1_PFLU1644

8. 4-hydroxythreonine-4-phosphate dehydrogenase (ENZRXN3EM_277), EC 1.1.1.262
   4-(phosphonooxy)-threonine + NAD+ -> (2S)-2-amino-3-oxo-4-phosphonooxybutanoate + NADH  (cytoplasm)
   Genes: 1_PFLU5577

9. Spontaneous: 2-amino-3-oxo-4-phosphonooxybutanoate decarboxylation (MVRXN_219)
   (2S)-2-amino-3-oxo-4-phosphonooxybutanoate -> 1-amino-propan-2-one-3-phosphate + CO2  (cytoplasm)

10. PdxJ; pyridoxal phosphate biosynthetic protein (ENZRXN3EM_125), EC 2.6.99.2
   1-amino-propan-2-one-3-phosphate + 1-deoxy-D-xylulose 5-phosphate -> phosphate + pyridoxine-5'-phosphate  (cytoplasm)
   Genes: 1_PFLU1063

11. Pyridoxine 5-phosphate phosphatase (MVRXN_220), EC 3.1.3.74
   pyridoxine-5'-phosphate -> phosphate + pyridoxine  (cytoplasm)
   Genes: 1_PFLU0385

12. pyridoxamine kinase (MVRXN_288), EC 2.7.1.35
   ATP + pyridoxine -> ADP + pyridoxine-5'-phosphate  (cytoplasm)
   Genes: 1_PFLU6081

Genes: 1_PFLU1063, 1_PFLU1644, 1_PFLU5577, 1_PFLU6081, 1_PFLU5706, 1_PFLU1546, 1_PFLU0385, 1_PFLU1328